A KEGG organism pathway
Organism: Halorubrum sp. BOL3-1 (Prokaryotes > Archaea > Methanobacteriota > Halorubrum)
The steps and any description are KEGG's general ones. This genome's genes are matched to them by orthology.

Reactions
- L-Tyrosine => L-Tyrosyl-tRNA(Tyr). ATP + L-Tyrosine + tRNA(Tyr) <=> AMP + Diphosphate + L-Tyrosyl-tRNA(Tyr) (R02918, EC 6.1.1.1). Catalysed by tyrosyl-tRNA synthetase: EKH57_12175.
- L-Alanine => L-Alanyl-tRNA. ATP + L-Alanine + tRNA(Ala) <=> AMP + Diphosphate + L-Alanyl-tRNA (R03038, EC 6.1.1.7). Catalysed by alanyl-tRNA synthetase: EKH57_07715, EKH57_12765.
- L-Arginine => L-Arginyl-tRNA(Arg). ATP + L-Arginine + tRNA(Arg) <=> AMP + Diphosphate + L-Arginyl-tRNA(Arg) (R03646, EC 6.1.1.19). Catalysed by arginyl-tRNA synthetase: EKH57_10530.
- L-Aspartate => L-Aspartyl-tRNA(Asn). ATP + L-Aspartate + tRNA(Asn) <=> AMP + Diphosphate + L-Aspartyl-tRNA(Asn) (R03647, EC 6.1.1.23). Catalysed by nondiscriminating aspartyl-tRNA synthetase: aspS (EKH57_02415).
- L-Asparaginyl-tRNA(Asn) => L-Aspartyl-tRNA(Asn). L-Asparaginyl-tRNA(Asn) + L-Glutamate + Orthophosphate + ADP <=> L-Aspartyl-tRNA(Asn) + L-Glutamine + ATP + H2O (R04212, EC 6.3.5.6). Catalysed by aspartyl-tRNA(Asn)/glutamyl-tRNA(Gln) amidotransferase subunit A: gatA (EKH57_06945); aspartyl-tRNA(Asn)/glutamyl-tRNA(Gln) amidotransferase subunit B: gatB (EKH57_09685); aspartyl-tRNA(Asn)/glutamyl-tRNA(Gln) amidotransferase subunit C: gatC (EKH57_06950).
- L-Cysteine => L-Cysteinyl-tRNA(Cys). ATP + L-Cysteine + tRNA(Cys) <=> AMP + Diphosphate + L-Cysteinyl-tRNA(Cys) (R03650, EC 6.1.1.16). Catalysed by cysteinyl-tRNA synthetase: EKH57_09435.
- Glutaminyl-tRNA => L-Glutamyl-tRNA(Gln). Glutaminyl-tRNA + L-Glutamate + Orthophosphate + ADP <=> L-Glutamyl-tRNA(Gln) + L-Glutamine + ATP + H2O (R03905, EC 6.3.5.7). Catalysed by aspartyl-tRNA(Asn)/glutamyl-tRNA(Gln) amidotransferase subunit A: gatA; aspartyl-tRNA(Asn)/glutamyl-tRNA(Gln) amidotransferase subunit B: gatB; aspartyl-tRNA(Asn)/glutamyl-tRNA(Gln) amidotransferase subunit C: gatC; glutamyl-tRNA(Gln) amidotransferase subunit E: gatE (EKH57_02800); glutamyl-tRNA(Gln) amidotransferase subunit D: gatD (EKH57_13585).
- Glycine => Glycyl-tRNA(Gly). ATP + Glycine + tRNA(Gly) <=> AMP + Diphosphate + Glycyl-tRNA(Gly) (R03654, EC 6.1.1.14). Catalysed by glycyl-tRNA synthetase: glyS (EKH57_09710).
- L-Histidine => L-Histidyl-tRNA(His). ATP + L-Histidine + tRNA(His) <=> AMP + Diphosphate + L-Histidyl-tRNA(His) (R03655, EC 6.1.1.21). Catalysed by histidyl-tRNA synthetase: EKH57_14135.
- L-Isoleucine => L-Isoleucyl-tRNA(Ile). ATP + L-Isoleucine + tRNA(Ile) <=> AMP + Diphosphate + L-Isoleucyl-tRNA(Ile) (R03656, EC 6.1.1.5). Catalysed by isoleucyl-tRNA synthetase: EKH57_07505.
- L-Leucine => L-Leucyl-tRNA. ATP + L-Leucine + tRNA(Leu) <=> AMP + Diphosphate + L-Leucyl-tRNA (R03657, EC 6.1.1.4). Catalysed by leucyl-tRNA synthetase: EKH57_10160.
- L-Lysine => L-Lysyl-tRNA. ATP + L-Lysine + tRNA(Lys) <=> AMP + Diphosphate + L-Lysyl-tRNA (R03658, EC 6.1.1.6). Catalysed by lysyl-tRNA synthetase, class I: EKH57_13235.
- L-Methionine => L-Methionyl-tRNA. ATP + L-Methionine + tRNA(Met) <=> AMP + Diphosphate + L-Methionyl-tRNA (R03659, EC 6.1.1.10). Catalysed by methionyl-tRNA synthetase: EKH57_08595.
- L-Phenylalanine => L-Phenylalanyl-tRNA(Phe). ATP + L-Phenylalanine + tRNA(Phe) <=> AMP + Diphosphate + L-Phenylalanyl-tRNA(Phe) (R03660, EC 6.1.1.20). Catalysed by phenylalanyl-tRNA synthetase alpha chain: EKH57_12115; phenylalanyl-tRNA synthetase beta chain: EKH57_12110.
- L-Proline => L-Prolyl-tRNA(Pro). ATP + L-Proline + tRNA(Pro) <=> AMP + Diphosphate + L-Prolyl-tRNA(Pro) (R03661, EC 6.1.1.15). Catalysed by prolyl-tRNA synthetase: EKH57_07205.
- L-Serine => L-Seryl-tRNA(Ser). ATP + L-Serine + tRNA(Ser) <=> AMP + Diphosphate + L-Seryl-tRNA(Ser) (R03662, EC 6.1.1.11). Catalysed by seryl-tRNA synthetase: EKH57_14715.
- L-Threonine => L-Threonyl-tRNA(Thr). ATP + L-Threonine + tRNA(Thr) <=> AMP + Diphosphate + L-Threonyl-tRNA(Thr) (R03663, EC 6.1.1.3). Catalysed by threonyl-tRNA synthetase: thrS (EKH57_04810).
- L-Tryptophan => L-Tryptophanyl-tRNA(Trp). ATP + L-Tryptophan + tRNA(Trp) <=> AMP + Diphosphate + L-Tryptophanyl-tRNA(Trp) (R03664, EC 6.1.1.2). Catalysed by tryptophanyl-tRNA synthetase: EKH57_17005.
- L-Valine => L-Valyl-tRNA(Val). ATP + L-Valine + tRNA(Val) <=> AMP + Diphosphate + L-Valyl-tRNA(Val) (R03665, EC 6.1.1.9). Catalysed by valyl-tRNA synthetase: EKH57_11415.
- L-Aspartate => L-Aspartyl-tRNA(Asp). tRNA(Asp) + L-Aspartate + ATP <=> L-Aspartyl-tRNA(Asp) + Diphosphate + AMP (R05577, EC 6.1.1.23). Catalysed by nondiscriminating aspartyl-tRNA synthetase: aspS.
- L-Glutamate => L-Glutamyl-tRNA(Glu). tRNA(Glu) + L-Glutamate + ATP <=> L-Glutamyl-tRNA(Glu) + Diphosphate + AMP (R05578, EC 6.1.1.17). Catalysed by glutamyl-tRNA synthetase: EKH57_13405.
- L-Serine => L-Seryl-tRNA(Sec). ATP + L-Serine + tRNA(Sec) <=> AMP + Diphosphate + L-Seryl-tRNA(Sec) (R08218, EC 6.1.1.11). Catalysed by seryl-tRNA synthetase: EKH57_14715.

Other genes on the map
- EKH57_10335: tRNA-Ala [K14218]
- EKH57_07380: tRNA-Ala [K14218]
- EKH57_00365: tRNA-Ala [K14218]
- EKH57_11440: tRNA-Ala [K14218]
- EKH57_01665: tRNA-Arg [K14219]
- EKH57_03360: tRNA-Arg [K14219]
- EKH57_12025: tRNA-Arg [K14219]
- EKH57_11830: tRNA-Arg [K14219]
- EKH57_04790: tRNA-Arg [K14219]
- EKH57_09375: tRNA-Asn [K14220]
- EKH57_05105: tRNA-Asp [K14221]
- EKH57_11850: tRNA-Asp [K14221]
- EKH57_11855: tRNA-Asp [K14221]
- EKH57_11455: tRNA-Cys [K14222]
- EKH57_11270: tRNA-Gln [K14223]
- EKH57_08940: tRNA-Gln [K14223]
- EKH57_02725: tRNA-Glu [K14224]
- EKH57_14090: tRNA-Glu [K14224]
- EKH57_07000: tRNA-Gly [K14225]
- EKH57_12915: tRNA-Gly [K14225]
- EKH57_02765: tRNA-Gly [K14225]
- EKH57_05145: tRNA-Gly [K14225]
- EKH57_15125: tRNA-Gly [K14225]
- EKH57_00915: tRNA-His [K14226]
- EKH57_02860: tRNA-Ile [K14227]
- EKH57_12210: tRNA-Leu [K14228]
- EKH57_00730: tRNA-Leu [K14228]
- EKH57_07095: tRNA-Leu [K14228]
- EKH57_14840: tRNA-Leu [K14228]
- EKH57_02795: tRNA-Leu [K14228]
- EKH57_05115: tRNA-Leu [K14228]
- EKH57_04835: tRNA-Lys [K14229]
- EKH57_11010: tRNA-Lys [K14229]
- EKH57_06695: tRNA-Met [K14230]
- EKH57_09365: tRNA-Met [K14230]
- EKH57_16925: tRNA-Met [K14230]
- EKH57_11605: tRNA-Phe [K14231]
- EKH57_01385: tRNA-Pro [K14232]
- EKH57_00785: tRNA-Pro [K14232]
- EKH57_09700: tRNA-Ser [K14233]
- EKH57_06050: tRNA-Ser [K14233]
- EKH57_00755: tRNA-Ser [K14233]
- EKH57_09510: tRNA-Ser [K14233]
- EKH57_07225: tRNA-Thr [K14234]
- EKH57_15140: tRNA-Thr [K14234]
- EKH57_02200: tRNA-Thr [K14234]
- EKH57_02285: tRNA-Tyr [K14236]
- EKH57_05125: tRNA-Tyr [K14236]
- EKH57_14360: tRNA-Val [K14237]
- EKH57_01080: tRNA-Val [K14237]
- EKH57_12265: tRNA-Val [K14237]

The pathway described above: Aminoacyl-tRNA biosynthesis - Halorubrum sp. BOL3-1
KEGG pathway halb00970
Class: Genetic Information Processing > Translation
